ubiquinol-8 biosynthesis (eukaryotic) in Phenylobacterium zucineum
Subsystem of Phenylobacterium-zucineum (paromita98/RECONSTRUCTION-OF-GENOME-SCALE-METABOLIC-MODEL), a genome-scale metabolic model of Phenylobacterium zucineum. It holds 13 reactions and 3 genes.

1. S-adenosyl-L-methionine:3-hexaprenyl-4,5-dihydroxylate O-methyltransferase, EC 2.1.1.114
   S-Adenosyl-L-methionine + 3-Hexaprenyl-4,5-dihydroxybenzoate ⇌ H+ + S-Adenosyl-homocysteine + 3-Hexaprenyl-4-hydroxy-5-methoxybenzoate  (cytosol)
   Genes: NC_011144_1_929582_930325

2. S-adenosyl-L-methionine:2-nonaprenyl-3-methyl-5-hydroxy-6-methoxy-1,4-benzoquinone 3-O-methyltransferase, EC 2.1.1.64
   S-Adenosyl-L-methionine + 3-Demethylubiquinone-9 ⇌ S-Adenosyl-homocysteine + Ubiquinone-9  (cytosol)
   Genes: NC_011144_1_929576_930322

3. 5-demethylubiquinone-8 methyltransferase, EC 2.1.1.64
   S-Adenosyl-L-methionine + 2-Octaprenyl-3-methyl-5-hydroxy-6-methoxy-1,4-benzoquinol ⇌ H+ + S-Adenosyl-homocysteine + Ubiquinol-8  (cytosol)
   Genes: NC_011144_1_929576_930322

4. 3-demethylubiquinone-9 3-o-methyltransferase, EC 2.1.1.64
   S-Adenosyl-L-methionine + 2-Octaprenyl-3-methyl-5-hydroxy-6-methoxy-1,4-benzoquinone ⇌ H+ + S-Adenosyl-homocysteine + Ubiquinone-8  (cytosol)
   Genes: NC_011144_1_929576_930322

5. S-adenosyl-L-methionine:2-hexaprenyl-3-methyl-5-hydroxy-6-methoxy-1,4-benzoquinone 3-O-methyltransferase, EC 2.1.1.114
   S-Adenosyl-L-methionine + 2-Hexaprenyl-3-methyl-5-hydroxy-6-methoxy-1,4-benzoquinone ⇌ S-Adenosyl-homocysteine + Ubiquinone-6  (cytosol)
   Genes: NC_011144_1_929582_930325

6. S-adenosyl-L-methionine:3-Polyprenyl-4,5-dihydroxylate5-O-methyltransferase, EC 2.1.1.114
   S-Adenosyl-L-methionine + 3-Polyprenyl-4,5-dihydroxybenzoate ⇌ H+ + S-Adenosyl-homocysteine + 3-Polyprenyl-4-hydroxy-5-methoxybenzoate  (cytosol)
   Genes: NC_011144_1_929582_930325

7. R08781, EC 2.1.1.64
   S-Adenosyl-L-methionine + 2-Polyprenyl-3-methyl-5-hydroxy-6-methoxy-1,4-benzoquinone ⇌ H+ + S-Adenosyl-homocysteine + Q  (cytosol)
   Genes: NC_011144_1_929576_930322

8. rxn03391, EC 2.1.1.201
   S-Adenosyl-L-methionine + 2-Hexaprenyl-6-methoxy-1,4-benzoquinone → H+ + S-Adenosyl-homocysteine + 2-Hexaprenyl-3-methyl-6-methoxy-1,4-benzoquinone  (cytosol)
   Genes: NC_011144_1_3879274_3878531

9. rxn03397_c0, EC 2.1.1.201
   S-Adenosyl-L-methionine + 2-Octaprenyl-6-methoxy-1,4-benzoquinone → H+ + S-Adenosyl-homocysteine + 2-Octaprenyl-3-methyl-6-methoxy-1,4-benzoquinone  (cytosol)
   Genes: NC_011144_1_3879274_3878531

10. rxn03894, EC 2.5.1.39
   4-Hydroxybenzoate + all-trans-Hexaprenyl diphosphate → H+ + PPi + 3-Hexaprenyl-4-hydroxybenzoate  (cytosol)

11. solanesyl-diphosphate:4-hydroxybenzoate nonaprenyltransferase, EC 2.5.1.39
   4-Hydroxybenzoate + Solanesyl diphosphate → H+ + PPi + Nonaprenyl-4-hydroxybenzoate  (cytosol)

12. 2-Octaprenyl-6-methoxy-benzoquinol methylase, EC 2.1.1.201
   S-Adenosyl-L-methionine + 2-Octaprenyl-6-methoxy-1,4-benzoquinol → H+ + S-Adenosyl-homocysteine + 2-Octaprenyl3-methyl-6-methoxy- 1,4-benzoquinol  (cytosol)
   Genes: NC_011144_1_3879274_3878531

13. R08774, EC 2.1.1.201
   S-Adenosyl-L-methionine + 2-Polyprenyl-6-methoxy-1,4-benzoquinone → H+ + S-Adenosyl-homocysteine + 2-Polyprenyl-3-methyl-6-methoxy-1,4-benzoquinone  (cytosol)
   Genes: NC_011144_1_3879274_3878531

Genes: NC_011144_1_929582_930325, NC_011144_1_3879274_3878531, NC_011144_1_929576_930322